One subsystem of S54_minglc_871_04-11-2021 (andreas-wagner-uzh/community-assembly-2022), a genome-scale metabolic model of an organism or community that the file does not name: 5 reactions.
The model file names no subsystems; reactions are grouped by the subsystem or pathway that their identifiers have in BiGG, VMH, KEGG or MetaCyc, so a group may be only a fragment of its pathway.

- NH3 + chor => H2O + Pyruvate + anth in the cytosol. Chorismate pyruvate-lyase (amino-accepting), no gene assigned.
- Pyrroloquinoline-quinone + skm <=> PQQH2 + 3dhsk in the cytosol. Shikimate:pyrroloquinoline-quinone 5-oxidoreductase, no gene assigned.
- 2-Oxoglutarate + Pretyrosine <=> L-Glutamate + pphn in the cytosol. L-arogenate:2-oxoglutarate aminotransferase, no gene assigned.
- NAD + Pretyrosine => NADH + CO2 + H+ + L-Tyrosine in the cytosol. L-arogenate:NAD+ oxidoreductase, no gene assigned.
- NADP + Pretyrosine => NADPH + CO2 + H+ + L-Tyrosine in the cytosol. L-arogenate:NAD+ oxidoreductase, no gene assigned.

Subsystem: Phenylalanine, tyrosine and tryptophan biosynthesis